Alternate Carbon, Ascorbate and Aldarate Metabolism in an organism or community that the file does not name
Subsystem of 163 (emmaatlls/git_repository_emma), a genome-scale metabolic model of an organism or community that the file does not name. It holds 4 reactions and 4 genes.
The model file names no subsystems; reactions are grouped by the subsystem or pathway that their identifiers have in BiGG, VMH, KEGG or MetaCyc, so a group may be only a fragment of its pathway.

reaction | equation | compartment | EC | gene rule | PMID
5DH4DGLCD: 5 dehydro 4 deoxyglucarate dehydratase   decarboxylating | 5-Dehydro-4-deoxy-D-glucarate + H+ -> 2 5 Dioxopentanoate + CO2 + H2O | cytosol | - | PLDIME_01285 | -
DOPDH: Ketoglutarate semialdehyde dehydrogenase | 2 5 Dioxopentanoate + H2O + Nicotinamide adenine dinucleotide phosphate <-> 2-Oxoglutarate + 2 H+ + Nicotinamide adenine dinucleotide phosphate - reduced | cytosol | - | PLDIME_05456 or PLDIME_06033 | -
GALURDH: Galacturonate dehydrogenase | D-Galacturonate + H2O + Nicotinamide adenine dinucleotide <-> D-Galactarate + 2 H+ + Nicotinamide adenine dinucleotide - reduced | cytosol | - | PLDIME_05548 | -
GLCURDH: Glucoronate dehydrogenase | D-Glucuronate + H2O + Nicotinamide adenine dinucleotide <-> D-Glucarate + 2 H+ + Nicotinamide adenine dinucleotide - reduced | cytosol | - | PLDIME_05548 | -